ABC transporters - Mycobacterium tuberculosis 7199-99
KEGG pathway mtub02010
Organism: Mycobacterium tuberculosis 7199-99 (Prokaryotes > Bacteria > Actinomycetota > Mycobacterium)
Projected from a reference pathway through KEGG orthologs, so not all of it need apply to this organism.
Only part of this genome's gene assignments is listed here.
Class: Environmental Information Processing > Membrane transport

Interactions and regulation (reference wiring, genes placed by orthology):
  Key: -> activation, -| inhibition, => induced expression, =| repressed expression, --- binding, -+- dissociation, ..> indirect effect, -/- lost interaction, ... state change.
  Sulfate/Thiosulfate is linked to the complex of MT7199_2428 [cysA] + MT7199_2429 [cysW] + cysT (relation type not given)
  Orthophosphate is linked to the complex of MT7199_0839 [pstB]/MT7199_0952 [pstB] + pstA2/MT7199_0949 [pstA] + pstC1/MT7199_0948 [pstC] + MT7199_0947 [pstS]/MT7199_0951 [pstS]/MT7199_0953 [pstS] (relation type not given)
  Lipopolysaccharide is linked to the complex of MT7199_3850 [wzt] + MT7199_3852 [wzm] (relation type not given)
  Molybdate is linked to the complex of MT7199_1885 [modC] + MT7199_1884 [modB] + MT7199_1883 [modA] (relation type not given)
  Ciprofloxacin/Norfloxacin/Moxifloxacin is linked to the complex of MT7199_2720 [fluoroquinolone transport system ATP-binding protein] + MT7199_2719 [fluoroquinolone transport system permease protein] + MT7199_2718 [fluoroquinolone transport system permease protein] (relation type not given)
  Maltose/Maltodextrin is linked to MT7199_1267 [msmX]/MT7199_2070 [msmX] (relation type not given)
  Betaine/Choline/L-Proline is linked to the complex of proV + proZ/MT7199_3824 [opuBD] + MT7199_3826 [opuC] (relation type not given)
  Galactose oligosaccharide/Cyclomaltodextrin/Maltodextrin is linked to MT7199_1267 [msmX]/MT7199_2070 [msmX] (relation type not given)
  Melibiose/Raffinose/Isomaltotriose is linked to MT7199_1267 [msmX]/MT7199_2070 [msmX] (relation type not given)
  Mannitol/D-Sorbitol is linked to MT7199_1267 [msmX]/MT7199_2070 [msmX] (relation type not given)
  Sucrose/Maltose/alpha,alpha-Trehalose is linked to MT7199_1267 [msmX]/MT7199_2070 [msmX] (relation type not given)
  Oligopeptide is linked to the complex of dppD + dppC + dppB + MT7199_3729 [oppA] (relation type not given)
  alpha,alpha-Trehalose/Maltose is linked to the complex of MT7199_1266 [thuG] + MT7199_1265 [thuF] + lpqY (relation type not given)
  Glutathione is linked to the complex of MT7199_1310 [gsiA] + oppC + MT7199_1312 [gsiC] + MT7199_1309 [gsiB] (relation type not given)
  Cellobiose is linked to MT7199_1267 [msmX]/MT7199_2070 [msmX] (relation type not given)
  alpha-1,5-L-Arabinobiose/alpha-1,5-L-Arabinotriose/alpha-1,5-L-Arabinotetraose is linked to MT7199_1267 [msmX]/MT7199_2070 [msmX] (relation type not given)
  Chitobiose is linked to MT7199_1267 [msmX]/MT7199_2070 [msmX] (relation type not given)
  Phospholipid is linked to the complex of MT7199_0673 [mlaF] + MT7199_0170 [mlaE] group (MT7199_0170 [mlaE], MT7199_0171 [mlaE], MT7199_0600 [mlaE], MT7199_0601 [mlaE], MT7199_1992 [mlaE], MT7199_1993 [mlaE], MT7199_3561 [mlaE], MT7199_3562 [mlaE]) + lprK group (lprK, mce2B, lprL, mce2F, MT7199_0172 [mlaD], MT7199_0173 [mlaD], MT7199_0174 [mlaD], MT7199_0175 [mlaD], MT7199_0177 [mlaD], MT7199_0602 [mlaD], MT7199_0605 [mlaD], MT7199_0606 [mlaD], MT7199_1994 [mlaD], MT7199_1995 [mlaD], MT7199_1996 [mlaD], MT7199_1997 [mlaD], MT7199_1998 [mlaD], MT7199_1999 [mlaD], MT7199_3555 [mlaD], MT7199_3556 [mlaD], MT7199_3557 [mlaD], MT7199_3558 [mlaD], MT7199_3559 [mlaD], MT7199_3560 [mlaD]) (relation type not given)
  D-Glucose/D-Mannose is linked to MT7199_1267 [msmX]/MT7199_2070 [msmX] (relation type not given)
  Biotin is linked to MT7199_2355 [ecfT] (relation type not given)
  sn-Glycerol 3-phosphate is linked to the complex of MT7199_2864 [ugpC] + MT7199_2866 [ugpE] + MT7199_2867 [ugpA] + MT7199_2865 [ugpB] (relation type not given)

Genes:
  MT7199_1885: putative MOLYBDENUM-TRANSPORT ATP-BINDING protein ABC TRANSPORTER MODC [K02017; EC 7.3.2.5]
  MT7199_1884: putative MOLBDENUM-TRANSPORT INTEGRAL MEMBRANE protein ABC TRANSPORTER MODB [K02018]
  MT7199_1883: putative MOLYBDATE-BINDING LIPOprotein MODA [K02020]
  MT7199_0839: putative PHOSPHATE-TRANSPORT ATP-BINDING protein ABC TRANSPORTER PHOT [K02036; EC 7.3.2.1]
  MT7199_0952: PHOSPHATE-TRANSPORT ATP-BINDING protein ABC TRANSPORTER PSTB [K02036; EC 7.3.2.1]
  MT7199_0948: PHOSPHATE-TRANSPORT INTEGRAL MEMBRANE ABC TRANSPORTER PSTC2 [K02037]
  pstC1 (MT7199_0954): PHOSPHATE-TRANSPORT INTEGRAL MEMBRANE ABC TRANSPORTER PSTC1 [K02037]
  MT7199_0949: putative PHOSPHATE-TRANSPORT INTEGRAL MEMBRANE ABC TRANSPORTER PSTA1 [K02038]
  pstA2 (MT7199_0955): PHOSPHATE-TRANSPORT INTEGRAL MEMBRANE ABC TRANSPORTER PSTA2 [K02038]
  MT7199_0947: PERIPLASMIC PHOSPHATE-BINDING LIPOprotein PSTS3 (PBP-3) (PSTS3) (PHOS1) [K02040]
  MT7199_0951: PERIPLASMIC PHOSPHATE-BINDING LIPOprotein PSTS2 (PBP-2) (PSTS2) [K02040]
  MT7199_0953: PERIPLASMIC PHOSPHATE-BINDING LIPOprotein PSTS1 (PBP-1) (PSTS1) [K02040]
  MT7199_2428: putative SULFATE-TRANSPORT ATP-BINDING protein ABC TRANSPORTER CYSA1 [K02045; EC 7.3.2.3]
  cysT (MT7199_2430): putative SULFATE-TRANSPORT INTEGRAL MEMBRANE protein ABC TRANSPORTER CYST [K02046]
  MT7199_2429: putative SULFATE-TRANSPORT INTEGRAL MEMBRANE protein ABC TRANSPORTER CYSW [K02047]
  MT7199_0673: putative RIBONUCLEOTIDE-TRANSPORT ATP-BINDING protein ABC TRANSPORTER MKL [K02065]
  MT7199_0170: putative INTEGRAL MEMBRANE protein YRBE1A [K02066]
  MT7199_0171: putative INTEGRAL MEMBRANE protein YRBE1B [K02066]
  MT7199_0600: putative INTEGRAL MEMBRANE protein YRBE2A [K02066]
  MT7199_0601: putative INTEGRAL MEMBRANE protein YRBE2B [K02066]
  MT7199_1992: putative INTEGRAL MEMBRANE protein YRBE3A [K02066]
  MT7199_1993: putative INTEGRAL MEMBRANE protein YRBE3B [K02066]
  MT7199_3561: putative INTEGRAL MEMBRANE protein YRBE4B [K02066]
  MT7199_3562: putative INTEGRAL MEMBRANE protein YRBE4A [K02066]
  MT7199_0172: MCE-FAMILY protein MCE1A [K02067]
  MT7199_0173: MCE-FAMILY protein MCE1B [K02067]
  MT7199_0174: MCE-FAMILY protein MCE1C [K02067]
  MT7199_0175: MCE-FAMILY protein MCE1D [K02067]
  lprK (MT7199_0176): putative MCE-FAMILY LIPOprotein LPRK (MCE-FAMILY LIPOprotein MCE1E) [K02067]
  MT7199_0177: MCE-FAMILY protein MCE1F [K02067]
  MT7199_0602: MCE-FAMILY protein MCE2A [K02067]
  mce2B (MT7199_0603): MCE-FAMILY protein MCE2B [K02067]
  MT7199_0605: MCE-FAMILY protein MCE2C [K02067]
  MT7199_0606: MCE-FAMILY protein MCE2D [K02067]
  lprL (MT7199_0607): putative MCE-FAMILY LIPOprotein LPRL (MCE-FAMILY LIPOprotein MCE2E) [K02067]
  mce2F (MT7199_0608): MCE-FAMILY protein MCE2F [K02067]
  MT7199_1994: MCE-FAMILY protein MCE3A [K02067]
  MT7199_1995: MCE-FAMILY protein MCE3B [K02067]
  MT7199_1996: MCE-FAMILY protein MCE3C [K02067]
  MT7199_1997: MCE-FAMILY protein MCE3D [K02067]
  MT7199_1998: putative MCE-FAMILY LIPOprotein LPRM (MCE-FAMILY LIPOprotein MCE3E) [K02067]
  MT7199_1999: MCE-FAMILY protein MCE3F [K02067]
  MT7199_3555: MCE-FAMILY protein MCE4F [K02067]
  MT7199_3556: putative MCE-FAMILY LIPOprotein LPRN (MCE-FAMILY LIPOprotein MCE4E) [K02067]
  MT7199_3557: MCE-FAMILY protein MCE4D [K02067]
  MT7199_3558: MCE-FAMILY protein MCE4C [K02067]
  MT7199_3559: MCE-FAMILY protein MCE4B [K02067]
  MT7199_3560: MCE-FAMILY protein MCE4A [K02067]
  bacA (MT7199_1845): putative DRUG-TRANSPORT protein ATP-BINDING protein ABC TRANSPORTER BACA [K02471]
  MT7199_2865: putative Sn-GLYCEROL-3-PHOSPHATE-BINDING LIPOprotein UGPB [K05813]
  MT7199_2867: putative Sn-GLYCEROL-3-PHOSPHATE TRANSPORT INTEGRAL MEMBRANE protein ABC TRANSPORTER UGPA [K05814]
  MT7199_2866: putative Sn-GLYCEROL-3-PHOSPHATE TRANSPORT INTEGRAL MEMBRANE protein ABC TRANSPORTER UGPE [K05815]
  MT7199_2864: putative Sn-GLYCEROL-3-PHOSPHATE TRANSPORT ATP-BINDING protein ABC TRANSPORTER UGPC [K05816; EC 7.6.2.10]
  MT7199_3826: putative OSMOPROTECTANT (GLYCINE BETAINE/CARNITINE/CHOLINE/L-PROLINE) BINDING LIPOprotein PROX [K05845]
  proZ (MT7199_3823): putative OSMOPROTECTANT (GLYCINE BETAINE/CARNITINE/CHOLINE/L-PROLINE) TRANSPORT INTEGRAL MEMBRANE protein ABC TRANSPORTER PROZ [K05846]
  MT7199_3824: putative OSMOPROTECTANT (GLYCINE BETAINE/CARNITINE/CHOLINE/L-PROLINE) TRANSPORT INTEGRAL MEMBRANE protein ABC TRANSPORTER PROW [K05846]
  proV (MT7199_3825): putative OSMOPROTECTANT (GLYCINE BETAINE/CARNITINE/CHOLINE/L-PROLINE) TRANSPORT ATP-BINDING protein ABC TRANSPORTER PROV [K05847; EC 7.6.2.9]
  MT7199_3852: putative O-ANTIGEN/LIPOPOLYSACCHARIDE TRANSPORT INTEGRAL MEMBRANE protein ABC TRANSPORTER RFBD [K09690]
  MT7199_3850: putative O-ANTIGEN/LIPOPOLYSACCHARIDE TRANSPORT ATP-BINDING protein ABC TRANSPORTER RFBE [K09691; EC 7.5.2.14]
  MT7199_3134: PUTATIVE CELL DIVISION protein FTSX (SEPTATION COMPONENT-TRANSPORT INTEGRAL MEMBRANE protein ABC TRANSPORTER) [K09811]
  MT7199_3135: PUTATIVE CELL DIVISION ATP-BINDING protein FTSE (SEPTATION COMPONENT-TRANSPORT ATP-BINDING protein ABC TRANSPORTER) [K09812]
  MT7199_1267: putative SUGAR-TRANSPORT ATP-BINDING protein ABC TRANSPORTER SUGC [K10112; EC 7.5.2.-]
  MT7199_2070: putative sugar-transport ATP-binding protein ABC transporter [K10112; EC 7.5.2.-]
  lpqY (MT7199_1264): putative SUGAR-BINDING LIPOprotein LPQY [K10236]
  MT7199_1265: putative SUGAR-TRANSPORT INTEGRAL MEMBRANE protein ABC TRANSPORTER SUGA [K10237]
  MT7199_1266: putative SUGAR-TRANSPORT INTEGRAL MEMBRANE protein ABC TRANSPORTER SUGB [K10238]
  dppD (MT7199_3726): putative DIPEPTIDE-TRANSPORT ATP-BINDING protein ABC TRANSPORTER DPPD [K10823, K15583]
  MT7199_1309: putative PERIPLASMIC OLIGOPEPTIDE-BINDING LIPOprotein OPPA [K13889]
  MT7199_1312: putative OLIGOPEPTIDE-TRANSPORT INTEGRAL MEMBRANE protein ABC TRANSPORTER OPPB [K13890]
  oppC (MT7199_1311): putative OLIGOPEPTIDE-TRANSPORT INTEGRAL MEMBRANE protein ABC TRANSPORTER OPPC [K13891]
  MT7199_1310: putative OLIGOPEPTIDE-TRANSPORT ATP-BINDING protein ABC TRANSPORTER OPPD [K13892]
  irtA (MT7199_1380): putative IRON-REGULATED TRANSPORTER IRTA [K14698; EC 7.-.-.-]
  MT7199_1381: putative DRUGS-TRANSPORT protein ATP-BINDING protein ABC TRANSPORTER [K14699; EC 7.-.-.-]
  MT7199_3729: putative PERIPLASMIC DIPEPTIDE-BINDING LIPOprotein DPPA [K15580]
  dppB (MT7199_3728): putative DIPEPTIDE-TRANSPORT INTEGRAL MEMBRANE protein ABC TRANSPORTER DPPB [K15581]
  dppC (MT7199_3727): putative DIPEPTIDE-TRANSPORT INTEGRAL MEMBRANE protein ABC TRANSPORTER DPPC [K15582]
  cydC (MT7199_1640): putative 'COMPONENT LINKED WITH THE ASSEMBLY OF CYTOCHROME' TRANSPORT protein ATP-BINDING protein ABC TRANSPORTER CYDC [K16012]
  MT7199_1641: putative 'COMPONENT LINKED WITH THE ASSEMBLY OF CYTOCHROME' TRANSPORT protein ATP-BINDING protein ABC TRANSPORTER CYDD [K16013]
  MT7199_2355: hypothetical protein [K16785]
  MT7199_2718: putative ANTIBIOTIC-TRANSPORT INTEGRAL MEMBRANE LEUCINE AND ALANINE AND VALINE RICH protein ABC TRANSPORTER [K16905]
  MT7199_2719: putative ANTIBIOTIC-TRANSPORT INTEGRAL MEMBRANE LEUCINE AND VALINE RICH protein ABC TRANSPORTER [K16906]
  MT7199_2720: putative ANTIBIOTIC-TRANSPORT ATP-BINDING protein ABC TRANSPORTER [K16907; EC 7.6.2.-]
  MT7199_1302: putative DRUGS-TRANSPORT protein ATP-BINDING protein ABC TRANSPORTER [K18887]
  MT7199_0198: putative DRUGS-TRANSPORT protein ATP-BINDING protein ABC TRANSPORTER [K18894]
  MT7199_2431: putative SULFATE-BINDING LIPOprotein SUBI [K23163]
